AGORA2 Rikenellaceae nov ERR2221110: Valine, leucine, and isoleucine metabolism
Organism: Rikenellaceae nov ERR2221110
6 reactions and 2 genes.

1. Isoleucine Transaminase (ILETA), EC 2.6.1.42
   2-Oxoglutarate + L-isoleucine <-> 3-methyl-2-oxopentanoate + L-glutamate  (cytosol)
   Genes: ERR2221110.contigs.RAST.CDS.1017

2. 2-oxoisovalerate dehydrogenase (acylating; 3-methyl-2-oxopentanoate) (OIVD3), EC 1.2.1.25
   3-methyl-2-oxopentanoate + Coenzyme A + Nicotinamide adenine dinucleotide -> 2-methylbutanoyl-CoA(4-) + Carbon dioxide + Nicotinamide adenine dinucleotide - reduced  (cytosol)

3. Leucine Transaminase (LEUTA), EC 2.6.1.42, 2.6.1.6, 2.6.1.67
   2-Oxoglutarate + L-leucine <-> 4-methyl-2-oxopentanoate + L-glutamate  (cytosol)
   Genes: ERR2221110.contigs.RAST.CDS.1017

4. 2-oxoisovalerate dehydrogenase (acylating; 4-methyl-2-oxopentaoate) (OIVD1r), EC 1.2.1.25
   4-methyl-2-oxopentanoate + Coenzyme A + Nicotinamide adenine dinucleotide <-> Carbon dioxide + Isovaleryl-CoA + Nicotinamide adenine dinucleotide - reduced  (cytosol)

5. Valine Transaminase (VALTA), EC 2.6.1.42, 2.6.1.6
   2-Oxoglutarate + L-valine <-> 3-methyl-2-oxobutanoate + L-glutamate  (cytosol)
   Genes: ERR2221110.contigs.RAST.CDS.1017

6. Methylmalonyl Coenzyme A Decarboxylase (MMCD), EC 4.1.1.9
   proton + (S)-methylmalonyl-CoA(5-) -> Carbon dioxide + Propanoyl-CoA  (cytosol)
   Genes: ERR2221110.contigs.RAST.CDS.2098

Genes: ERR2221110.contigs.RAST.CDS.1017, ERR2221110.contigs.RAST.CDS.2098